Path2Models BMID000000140294: Cyanoamino acid metabolism
Organism: Rhodomicrobium vannielii (strain ATCC 17100 / ATH 3.1.1 / DSM 162 / LMG 4299)
10 reactions and 10 genes.
The model assigns no subsystems; reactions are grouped by the KEGG pathway of their KEGG reaction, so a group may be only a fragment of its pathway. Arrows are two-way because the pipeline did not curate directions.

- (6R)-5,10-methylenetetrahydrofolate + H2O + glycine ⇌ L-serine + (6S)-5,6,7,8-tetrahydrofolate in the intracellular. 5,10-Methylenetetrahydrofolate:glycine hydroxymethyltransferase (EC 2.1.2.1), encoded by Rvan_0739 or Rvan_0033 or MetaCyc_GHZT_746_MONOMER. KEGG R00945.
- H2O + gamma-Glutamyl-beta-cyanoalanine ⇌ H(+) + 3-cyano-L-alaninate + L-glutamate in the intracellular. (5-Glutamyl)-peptide:amino-acid 5-glutamyltransferase (EC 2.3.2.2), encoded by Rvan_2422. KEGG R03970.
- H2O + gamma-glutamyl-beta-aminopropiononitrile ⇌ β-aminopropionitrile + L-glutamate in the intracellular. gamma-Glutamyl-beta-aminopropiononitrile amidohydrolase (EC 2.3.2.2), encoded by Rvan_2422. KEGG R03971.
- H2O + linamarin ⇌ beta-D-glucose + 2-hydroxy-2-methylpropanenitrile in the intracellular. RXN-5341.c (EC 3.2.1.21), encoded by Rvan_2702. KEGG R10040.
- beta-D-glucose + (2R)-2-hydroxy-2-methylbutanenitrile ⇌ lotaustralin + H2O in the intracellular. RXN-9674.c (EC 3.2.1.21), encoded by Rvan_2702. KEGG R10039.
- H2O + dhurrin ⇌ beta-D-glucose + (S)-4-hydroxymandelonitrile in the intracellular. RXN-9588.c (EC 3.2.1.-, 3.2.1.21), encoded by Rvan_2702. KEGG R10035.
- H2O + (R)-amygdalin ⇌ (R)-prunasin + D-glucopyranose in the intracellular. amygdalin beta-glucosidase (EC 3.2.1.117, 3.2.1.21), encoded by Rvan_2702. KEGG R02985.
- H2O + (R)-prunasin ⇌ mandelonitrile + D-glucopyranose in the intracellular. (R)-Prunasin beta-D-glucohydrolase (EC 3.2.1.118, 3.2.1.21), encoded by Rvan_2702. KEGG R02558.
- H(+) + diphosphate(3-) + AMP + L-asparagine zwitterion ⇌ NH4(+) + ATP + L-aspartate(1-) in the intracellular. L-aspartate:ammonia ligase (AMP-forming) (EC 6.3.1.1, 6.3.5.4), encoded by Rvan_0413 or Rvan_3109 or MetaCyc_GHZT_3151_MONOMER or MetaCyc_GHZT_406_MONOMER or MetaCyc_GHZT_415_MONOMER. KEGG R00483.
- NH4(+) + L-aspartate(1-) ⇌ L-asparagine zwitterion + H2O in the intracellular. L-Asparagine amidohydrolase (EC 3.5.1.1, 3.5.1.38, 3.5.5.4), encoded by Rvan_0413 or Rvan_3109. KEGG R00485.